GEM-MIT1002_DRAM_SEED_model (C-CoMP-STC/GEM-mit1002): D-Glutamine and D-glutamate metabolism
Organism: Alteromonas macleodii
3 reactions and 3 genes.
The model file names no subsystems; reactions are grouped by the subsystem or pathway that their identifiers have in BiGG, VMH, KEGG or MetaCyc, so a group may be only a fragment of its pathway.

1. UDP-N-acetylmuramate:L-alanine ligase (ADP-forming) (rxn02286_c0), EC 6.3.2.8
   ATP + L-Alanine + UDP-MurNAc → ADP + Phosphate + H+ + UDP-N-acetylmuramoyl-L-alanine  (cytosol_0)
   Genes: MIT1002_03024

2. UDP-N-acetylmuramoyl-L-alanine:D-glutamate ligase(ADP-forming) (rxn02008_c0), EC 6.3.2.9
   ATP + D-Glutamate + UDP-N-acetylmuramoyl-L-alanine → ADP + Phosphate + H+ + UDP-N-acetylmuramoyl-L-alanyl-D-glutamate  (cytosol_0)
   Genes: MIT1002_03027

3. D-Glutamine amidohydrolase (rxn01153_c0), EC 3.5.1.2, 3.5.1.35, 3.5.1.38
   H2O + D-Glutamine ⇌ NH3 + D-Glutamate  (cytosol_0)
   Genes: MIT1002_02828

Genes: MIT1002_03024, MIT1002_02828, MIT1002_03027